KBase model GCF_000512355.1: Lysine biosynthesis
Organism: Legionella oakridgensis ATCC 33761 = DSM 21215
7 reactions and 3 genes.
The model file names no subsystems; reactions are grouped by the subsystem or pathway that their identifiers have in BiGG, VMH, KEGG or MetaCyc, so a group may be only a fragment of its pathway.

1. rxn03012 (rxn03012_c0), EC 3.5.99.-
   L-2-Amino-6-oxopimelate => H2O + H+ + tetrahydrodipicolinate  (cytosol)

2. meso-2,6-diaminoheptanedioate carboxy-lyase (L-lysine-forming) (rxn00313_c0), EC 4.1.1.20
   H+ + meso-2,6-Diaminopimelate => CO2 + L-Lysine  (cytosol)
   Genes: LOA_RS04685

3. Succinyl-CoA:2,3,4,5-tetrahydropyridine-2,6-dicarboxylate N-succinyltransferase (rxn03031_c0), EC 2.3.1.117
   CoA + N-Succinyl-L-2-amino-6-oxopimelate => H2O + Succinyl-CoA + tetrahydrodipicolinate  (cytosol)
   Genes: LOA_RS08480

4. N-Succinyl-LL-2,6-diaminoheptanedioate amidohydrolase (rxn01973_c0), EC 3.5.1.18
   H2O + N-Succinyl-L-2,6-diaminopimelate <=> Succinate + LL-2,6-Diaminopimelate  (cytosol)
   Genes: LOA_RS08485

5. UDP-N-acetylmuramoyl-L-alanyl-D-glutamate:(L)-meso-2,6-diaminoheptanedioate gamma-ligase (ADP-forming) (rxn02011_c0), EC 6.3.2.13
   ATP + meso-2,6-Diaminopimelate + UDP-N-acetylmuramoyl-L-alanyl-D-glutamate => ADP + Phosphate + H+ + UDP-N-acetylmuramoyl-L-alanyl-D-gamma-glutamyl-meso-2-6-diaminopimelate  (cytosol)

6. UDP-N-acetylmuramoyl-L-alanyl-D-glutamyl-meso-2,6-diaminoheptanedioate:D-alanyl-D-alanine ligase(ADP-forming) (rxn03164_c0), EC 6.3.2.10, 6.3.2.15
   ATP + Ala-Ala + UDP-N-acetylmuramoyl-L-alanyl-D-gamma-glutamyl-meso-2-6-diaminopimelate => ADP + Phosphate + H+ + UDP-N-acetylmuramoyl-L-alanyl-D-glutamyl-6-carboxy-L-lysyl-D-alanyl- D-alanine  (cytosol)

7. 2,3,4,5-Tetrahydrodipicolinate:NADP+ oxidoreductase (rxn02929_c0), EC 1.3.1.26
   NADPH + H+ + Dihydrodipicolinate => NADP + tetrahydrodipicolinate  (cytosol)